pyrimidine deoxyribonucleotide phosphorylation in an organism or community that the file does not name
Subsystem of filtered-Reactions.tbl (DriesClose/Validation-PaRMMoSaHN), a genome-scale metabolic model of an organism or community that the file does not name. It holds 14 reactions and 2 genes.

reaction | equation | compartment | EC | gene rule | PMID
rxn00107_c0: ATP:2'-deoxy-5-hydroxymethylcytidine-5'-diphosphate phosphotransferase | ATP + 2'-Deoxy-5-hydroxymethylcytidine-5'-diphosphate <=> ADP + 2'-Deoxy-5-hydroxymethylcytidine-5'-triphosphate | cytosol | 2.7.4.6 | HFBJIN_01030 | -
rxn00117_c0: ATP:UDP phosphotransferase | ATP + UDP <=> ADP + UTP | cytosol | 2.7.4.6 | HFBJIN_01030 | -
rxn00237_c0: ATP:GDP phosphotransferase | ATP + GDP <=> ADP + GTP | cytosol | 2.7.4.6 | HFBJIN_01030 | -
rxn00238_c0: ATP:nucleoside-diphosphate phosphotransferase | ATP + NDP <=> ADP + NTP | cytosol | 2.7.4.6 | HFBJIN_01030 | -
rxn00409_c0: ATP:CDP phosphotransferase | ATP + CDP <=> ADP + CTP | cytosol | 2.7.4.6 | HFBJIN_01030 | -
rxn00515_c0: ATP:IDP phosphotransferase | ATP + IDP <=> ADP + ITP | cytosol | 2.7.4.6 | HFBJIN_01030 | -
rxn00839_c0: ATP:dADP phosphotransferase | ATP + dADP <=> ADP + dATP | cytosol | 2.7.4.6 | HFBJIN_01030 | -
rxn01353_c0: ATP:dGDP phosphotransferase | ATP + dGDP <=> ADP + dGTP | cytosol | 2.7.4.6 | HFBJIN_01030 | -
rxn01513_c0: ATP:dTMP phosphotransferase | H+ + ATP + dTMP <=> ADP + dTDP | cytosol | 2.7.4.12, 2.7.4.13, 2.7.4.9 | HFBJIN_00725 | -
rxn01512_c0: ATP:dTDP phosphotransferase | ATP + dTDP <=> ADP + TTP | cytosol | 2.7.4.6 | HFBJIN_01030 | -
rxn01517_c0: ATP:dUMP phosphotransferase | H+ + ATP + dUMP <=> ADP + dUDP | cytosol | 2.7.4.12, 2.7.4.13, 2.7.4.9 | HFBJIN_00725 | -
rxn01678_c0: ATP:dUDP phosphotransferase | ATP + dUDP <=> ADP + dUTP | cytosol | 2.7.4.6 | HFBJIN_01030 | -
rxn01673_c0: ATP:dCDP phosphotransferase | ATP + dCDP <=> ADP + dCTP | cytosol | 2.7.4.6 | HFBJIN_01030 | -
rxn02517_c0: ATP:dIDP phosphotransferase | ATP + dIDP <=> ADP + dITP | cytosol | 2.7.4.6 | HFBJIN_01030 | -